One subsystem of AGORA2 Escherichia coli 2854350, a genome-scale metabolic model of Escherichia coli 2854350, version 2.01: 183 reactions and 4 genes.

1. 1-hydroxy S-ibuprofen beta-glucuronidase
   1-hydroxy S-ibuprofen-glucuronide + H2O => 1-hydroxy S-ibuprofen + D-glucuronate + H+  (cytosol)
   Genes: 1125636.3.219_56.peg

2. 1-OH-midazolam-glucuronide beta-glucuronidase
   1-OH-midazolam-glucuronide + H2O => 1-OH-midazolam + D-glucuronate  (cytosol)
   Genes: 1125636.3.219_56.peg

3. 2-hydroxy-atorvastatin-acyl-glucuronide beta-glucuronidase
   2-hydroxy-atorvastatin-acyl-glucuronide + H2O => 2-hydroxy-atorvastatin-acid / ortho-hydroxy-atorvastatin acid + D-glucuronate + H+  (cytosol)
   Genes: 1125636.3.219_56.peg

4. 2-hydroxy-atorvastatin-lactone-glucuronide beta-glucuronidase
   2-hydroxy-atorvastatin-lactone-glucuronide + H2O => 2-hydroxy-atorvastatin-lactone / ortho-hydroxy-atorvastatin lactone + D-glucuronate  (cytosol)
   Genes: 1125636.3.219_56.peg

5. 2-hydroxy-S-ibuprofen beta-glucuronidase
   2-hydroxy S-ibuprofen-glucuronide + H2O => 2-hydroxy-S-ibuprofen + D-glucuronate + H+  (cytosol)
   Genes: 1125636.3.219_56.peg

6. 2-Hydroxy Carbamazepine Glucuronide beta-glucuronidase
   2-Hydroxy Carbamazepine Glucuronide + H2O => 2-Hydroxycarbamazepine + D-glucuronate  (cytosol)
   Genes: 1125636.3.219_56.peg

7. 2-Hydroxymetronidazole Glucuronide beta-glucuronidase
   2-Hydroxymetronidazole Glucuronide + H2O => 2-Hydroxymetronidazole + D-glucuronate  (cytosol)
   Genes: 1125636.3.219_56.peg

8. 3-hydroxy S-ibuprofen beta-glucuronidase
   3-hydroxy S-ibuprofen-glucuronide + H2O => 3-hydroxy S-ibuprofen + D-glucuronate + H+  (cytosol)
   Genes: 1125636.3.219_56.peg

9. 3-Hydroxy Carbamazepine Glucuronide beta-glucuronidase
   3-Hydroxy Carbamazepine Glucuronide + H2O => 3-Hydroxycarbamazepine + D-glucuronate  (cytosol)
   Genes: 1125636.3.219_56.peg

10. 3-Hydroxydesloratadine Glucuronide beta-glucuronidase
   3-Hydroxydesloratadine Glucuronide + H2O => 3-Hydroxydesloratadine + D-glucuronate  (cytosol)
   Genes: 1125636.3.219_56.peg

11. 3-Hydroxy N-Desethylamiodarone Glucuronide (3-Hydroxy_MDEA_Glc) (M15) beta-glucuronidase
   3-Hydroxy N-Desethylamiodarone Glucuronide (3-Hydroxy_MDEA_Glc) (M15) + H2O => 3-Hydroxy N-Desethylamiodarone (3-Hydroxy_MDEA) (M8) + D-glucuronate  (cytosol)
   Genes: 1125636.3.219_56.peg

12. 3-Hydroxymorphinan O-Glucuronide beta-glucuronidase
   3-Hydroxymorphinan O-Glucuronide + H2O => 3-Hydroxymorphinan + D-glucuronate  (cytosol)
   Genes: 1125636.3.219_56.peg

13. 4-Dehydroxytempol 1-O-Glucuronide beta-glucuronidase
   4-Dehydroxytempol 1-O-Glucuronide + H2O => 4-Dehydroxytempol + D-glucuronate + H+  (cytosol)
   Genes: 1125636.3.219_56.peg

14. 4-OH-midazolam-glucuronide beta-glucuronidase
   4-OH-midazolam-glucuronide + H2O => 4-OH-midazolam + D-glucuronate  (cytosol)
   Genes: 1125636.3.219_56.peg

15. 4-Hydroxydiclofenac Glucuronide beta-glucuronidase
   4-Hydroxydiclofenac Glucuronide + H2O => 4-Hydroxydiclofenac + D-glucuronate + H+  (cytosol)
   Genes: 1125636.3.219_56.peg

16. 4-Hydroxybenzyl Ketoprofen Glucuronide beta-glucuronidase
   4-Hydroxybenzyl Ketoprofen Glucuronide + H2O => 4-Hydroxybenzyl Ketoprofen + D-glucuronate + H+  (cytosol)
   Genes: 1125636.3.219_56.peg

17. 4-Hydroxy Levamisole Glucuronide beta-glucuronidase
   4-Hydroxy Levamisole Glucuronide + H2O => 4-Hydroxy Levamisole (M1) + D-glucuronate  (cytosol)
   Genes: 1125636.3.219_56.peg

18. 4-Hydroxymethamphetamine Glucuronide beta-glucuronidase
   4-Hydroxymethamphetamine Glucuronide + H2O => 4-Hydroxymethamphetamine + D-glucuronate + H+  (cytosol)
   Genes: 1125636.3.219_56.peg

19. 4-Hydroxypropranolol Glucuronide beta-glucuronidase
   4-Hydroxypropranolol Glucuronide + H2O => 4-Hydroxypropanolol + D-glucuronate  (cytosol)
   Genes: 1125636.3.219_56.peg

20. 4-Hydroxy Triazolam Glucuronide beta-glucuronidase
   4-Hydroxy Triazolam Glucuronide + H2O => 4-Hydroxytriazolam + D-glucuronate  (cytosol)
   Genes: 1125636.3.219_56.peg

21. 4-Hydroxyvoriconazole Glucuronide beta-glucuronidase
   4-Hydroxyvoriconazole Glucuronide + H2O => 4-Hydroxyvoriconazole + D-glucuronate + H+  (cytosol)
   Genes: 1125636.3.219_56.peg

22. Dihydrouracil Dehydrogenase (NADP) (5,6-dihydro-fluorouracil)
   5,6-Dihydro-5-fluorouracil + NADP+ <=> 5-Fluorouracil + H+ + NADPH  (cytosol)
   Genes: 1125636.3.2608_36.peg

23. 5-hydroxy-fluvastatin-glucuronide beta-glucuronidase
   5-hydroxy-fluvastatin-glucuronide + H2O => 5-hydroxy-fluvastatin + D-glucuronate  (cytosol)
   Genes: 1125636.3.219_56.peg

24. 5-Hydroxy-Sulfapyridine-O-Glucuronide beta-glucuronidase
   5-Hydroxy-Sulfapyridine-O-Glucuronide + H2O => 5-Hydroxy-Sulfapyridine + D-glucuronate + H+  (cytosol)
   Genes: 1125636.3.219_56.peg

25. 6-beta-OH-gliclazide-glucuronide beta-glucuronidase
   6-beta-OH-gliclazide-glucuronide + H2O => 6-beta-OH-gliclazide + D-glucuronate  (cytosol)
   Genes: 1125636.3.219_56.peg

26. 6-hydroxy-fluvastatin-glucuronide beta-glucuronidase
   6-hydroxy-fluvastatin-glucuronide + H2O => 6-hydroxy-fluvastatin + D-glucuronate  (cytosol)
   Genes: 1125636.3.219_56.peg

27. 7-beta-OH-gliclazide beta-glucuronidase
   7-beta-OH-gliclazide-glucuronide + H2O => 7-beta-OH-gliclazide + D-glucuronate  (cytosol)
   Genes: 1125636.3.219_56.peg

28. 7-hydroxy-Efavirenz Glucuronide beta-glucuronidase
   7-hydroxy-Efavirenz Glucuronide + H2O => 7-hydroxy-Efavirenz + D-glucuronate + H+  (cytosol)
   Genes: 1125636.3.219_56.peg

29. 8 14-Dihydroxyefavirenz Glucuronide beta-glucuronidase
   8,14-Dihydroxyefavirenz Glucuronide + H2O => 8,14-Dihydroxyefavirenz + D-glucuronate + H+  (cytosol)
   Genes: 1125636.3.219_56.peg

30. 8-hydroxy-Efavirenz Glucuronide beta-glucuronidase
   8-hydroxy-Efavirenz Glucuronide + H2O => 8-hydroxy-Efavirenz + D-glucuronate + H+  (cytosol)
   Genes: 1125636.3.219_56.peg

31. 5-aminosalicylic acid acetylation
   5-Aminosalicylic Acid (Mesalamine) + Acetyl-CoA => N-Acetyl-5-Aminosalicylic Acid + CoA  (cytosol)
   Genes: 1125636.3.1953_48.peg

32. Acetaminophen glucuronide beta-glucuronidase
   Acetaminophen glucuronide + H2O => acetaminophen/ paracetamol + D-glucuronate  (cytosol)
   Genes: 1125636.3.219_56.peg

33. Acetaminophen Glucuronide beta-glucuronidase
   Acetaminophen Glucuronide + H2O => acetaminophen/ paracetamol + D-glucuronate  (cytosol)
   Genes: 1125636.3.219_56.peg

34. Acetyl 4-Aminobenzoylglycine Glucuronide beta-glucuronidase
   Acetyl 4-Aminobenzoylglycine Glucuronide + H2O => Acetyl 4-Aminobenzoylglycine + D-glucuronate  (cytosol)
   Genes: 1125636.3.219_56.peg

35. Glycerone Phosphate Phosphohydrolase (Fostamatinib), periplasmatic
   O2 [periplasm] + R788 (Fostamatinib) [periplasm] => CO2 [periplasm] + H+ [cytosol] + phosphate [cytosol] + R406 [periplasm]

36. 4-Hydroxyalprazolam Glucuronide beta-glucuronidase
   4-Hydroxyalprazolam Glucuronide + H2O => 4-Hydroxyalprazolam + D-glucuronate  (cytosol)
   Genes: 1125636.3.219_56.peg

37. Alpha-Hydroxyalprazolam Glucuronide beta-glucuronidase
   Alpha-Hydroxyalprazolam Glucuronide + H2O => Alpha-Hydroxyalprazolam + D-glucuronate  (cytosol)
   Genes: 1125636.3.219_56.peg

38. Desmethylalfentanil Glucuronide (AM14 Glucuronide) beta-glucuronidase
   Desmethylalfentanil Glucuronide (AM14 Glucuronide) + H2O => Desmethylalfentanil (AM14) + D-glucuronate + H+  (cytosol)
   Genes: 1125636.3.219_56.peg

39. AM1c-glucuronide (cyclosporine) beta-glucuronidase
   AM1c-glucuronide (cyclosporine) + H2O => AM1c (cyclosporine) + D-glucuronate  (cytosol)
   Genes: 1125636.3.219_56.peg

40. N-(4-Hydroxyphenyl)Propanamide Glucuronide (AM5 Glucuronide) beta-glucuronidase
   N-(4-Hydroxyphenyl)Propanamide Glucuronide (AM5 Glucuronide) + H2O => N-(4-Hydroxyphenyl)Propanamide (AM5) + D-glucuronate + H+  (cytosol)
   Genes: 1125636.3.219_56.peg

41. Desmethylnoralfentanil Glucuronide (AM6 Glucuronide) beta-glucuronidase
   Desmethylnoralfentanil Glucuronide (AM6 Glucuronide) + H2O => Desmethylnoralfentanil (AM6) + D-glucuronate + H+  (cytosol)
   Genes: 1125636.3.219_56.peg

42. Carboxylamiodarone Glucuronide (M19) beta-glucuronidase
   Carboxylamiodarone Glucuronide (M19) + H2O => Carboxylamiodarone (M12) + D-glucuronate + H+  (cytosol)
   Genes: 1125636.3.219_56.peg

43. Amiodarone Glucuronide (M16) beta-glucuronidase
   Amiodarone Glucuronide (M16) + H2O => Amiodarone + D-glucuronate + H+  (cytosol)
   Genes: 1125636.3.219_56.peg

44. Amantadine M6 Glucuronide beta-glucuronidase
   Amantadine M6 Glucuronide + H2O => Oxidation Product Of M3 M6 + D-glucuronate  (cytosol)
   Genes: 1125636.3.219_56.peg

45. 4-Aminobenzoylglycine Glucuronide beta-glucuronidase
   4-Aminobenzoylglycine Glucuronide + H2O => 4-Aminobenzoylglycine + D-glucuronate  (cytosol)
   Genes: 1125636.3.219_56.peg

46. atorvastatin-acyl-glucuronide / G2 beta-glucuronidase
   atorvastatin-acyl-glucuronide / G2 => atorvastatin-lactone + D-glucuronate  (cytosol)
   Genes: 1125636.3.219_56.peg

47. atorvastatin-ether-glucuronide -G1 beta-glucuronidase
   atorvastatin-ether-glucuronide -G1 + 2 H2O => atorvastatin-acid + 2 D-glucuronate  (cytosol)
   Genes: 1125636.3.219_56.peg

48. atorvastatin-lactone-ether-glucuronide / G3 beta-glucuronidase
   atorvastatin-lactone-ether-glucuronide / G3 + H2O => atorvastatin-lactone + D-glucuronate  (cytosol)
   Genes: 1125636.3.219_56.peg

49. Bis-(P-Hydroxy-Phenyl)-Pyridyl-2-Methane Glucuronide beta-glucuronidase
   Bis-(P-Hydroxy-Phenyl)-Pyridyl-2-Methane Glucuronide + H2O => (Bis-(P-Hydroxyphenyl)-Pyridyl-2-Methane + D-glucuronate + H+  (cytosol)
   Genes: 1125636.3.219_56.peg

50. BILR M10 beta-glucuronidase
   BILR M10 + H2O => BILR 355 + D-glucuronate + H+  (cytosol)
   Genes: 1125636.3.219_56.peg

51. BILR M12 beta-glucuronidase
   BILR M12 + H2O => BILR M7 + D-glucuronate + H+  (cytosol)
   Genes: 1125636.3.219_56.peg

52. BILR M15 beta-glucuronidase
   BILR M15 + H2O => BILR M14 + D-glucuronate + H+  (cytosol)
   Genes: 1125636.3.219_56.peg

53. BILR M16 beta-glucuronidase
   BILR M16 + H2O => BILR 355 + D-glucuronate + H+  (cytosol)
   Genes: 1125636.3.219_56.peg

54. Bosentan Glucuronide beta-glucuronidase
   Bosentan Glucuronide + H2O => Bosentan + D-glucuronate + H+  (cytosol)
   Genes: 1125636.3.219_56.peg

55. Benzoic Acid Glucuronide beta-glucuronidase
   Benzoic Acid Glucuronide + H2O => benzoate + D-glucuronate + H+  (cytosol)
   Genes: 1125636.3.219_56.peg

56. Chloramphenicol Microbiota nitroreduction, periplasmatic
   Chloramphenicol [periplasm] + H+ [cytosol] + NADPH [cytosol] <=> H2O [cytosol] + NADP+ [cytosol] + Nitrosochloramphenicol [periplasm]

57. S-carboxy ibuprofen beta-glucuronidase
   S-carboxy ibuprofen glucuronide + H2O => S-carboxy ibuprofen + D-glucuronate + H+  (cytosol)
   Genes: 1125636.3.219_56.peg

58. Carbamazepine Glucuronide beta-glucuronidase
   Carbamazepine Glucuronide + H2O => Carbamazepine + D-glucuronate  (cytosol)
   Genes: 1125636.3.219_56.peg

59. Cytochrome Cbb3 oxidase (Ubiquinol), periplasmatic
   4 H+ [cytosol] + 0.5 O2 [cytosol] + Ubiquinol-8 [cytosol] => H2O [cytosol] + 4 H+ [periplasm] + Ubiquinone-8 [cytosol]

60. CD6168 Glucuronide beta-glucuronidase
   CD6168 Glucuronide + H2O => CD6168 + D-glucuronate + 2 H+  (cytosol)
   Genes: 1125636.3.219_56.peg

61. Chloramphenicol 3-Glucuronide beta-glucuronidase
   Chloramphenicol 3-Glucuronide + H2O => Chloramphenicol + D-glucuronate  (cytosol)
   Genes: 1125636.3.219_56.peg

62. Carboxycelecoxib Glucuronide beta-glucuronidase
   Carboxycelecoxib Glucuronide + H2O => Carboxycelecoxib + D-glucuronate + H+  (cytosol)
   Genes: 1125636.3.219_56.peg

63. Celecoxib Glucuronide beta-glucuronidase
   Celecoxib Glucuronide + H2O => Celecoxib + D-glucuronate  (cytosol)
   Genes: 1125636.3.219_56.peg

64. Clopidogrel Acyl-Beta-D-Glucuronide beta-glucuronidase
   Clopidogrel Acyl-Beta-D-Glucuronide + H2O => Clopidogrel Carboxylic Acid + D-glucuronate  (cytosol)
   Genes: 1125636.3.219_56.peg

65. cerivastatin-M1-glucuronide beta-glucuronidase
   cerivastatin-M1-glucuronide + H2O => cerivastatin-M1 + D-glucuronate  (cytosol)
   Genes: 1125636.3.219_56.peg

66. cerivastatin-M23-glucuronide beta-glucuronidase
   cerivastatin-M23-glucuronide + H2O => cerivastatin-M23 + D-glucuronate  (cytosol)
   Genes: 1125636.3.219_56.peg

67. Clonazepam Microbiota nitroreduction, periplasmatic
   Clonazepam [periplasm] + 3 H+ [cytosol] + 3 NADPH [cytosol] <=> 7-Aminoclonazepam [periplasm] + 2 H2O [cytosol] + 3 NADP+ [cytosol]

68. Deaminated Amiodarone Glucuronide (M14) beta-glucuronidase
   Deaminated Amiodarone Glucuronide (M14) + H2O => Deaminated Amiodarone (M5) + D-glucuronate  (cytosol)
   Genes: 1125636.3.219_56.peg

69. Diclofenac Acyl Glucuronide beta-glucuronidase
   Diclofenac Acyl Glucuronide + H2O => Diclofenac + D-glucuronate + H+  (cytosol)
   Genes: 1125636.3.219_56.peg

70. Di-N-Desethylamiodarone Glucuronide Conjugate (DDEA_Glc) beta-glucuronidase
   Di-N-Desethylamiodarone Glucuronide Conjugate (DDEA_Glc) + H2O => Di-N-Desethylamiodarone (DDEA) + D-glucuronate  (cytosol)
   Genes: 1125636.3.219_56.peg

71. Desmethylastemozole Glucuronide beta-glucuronidase
   Desmethylastemozole Glucuronide + H2O => Desmethylastemizole + D-glucuronate  (cytosol)
   Genes: 1125636.3.219_56.peg

72. Digoxin 16-Glucuronide beta-glucuronidase
   Digoxin 16-Glucuronide + H2O => Digoxin + D-glucuronate + H+  (cytosol)
   Genes: 1125636.3.219_56.peg

73. Deleobuvir Glucuronide beta-glucuronidase
   Deleobuvir Glucuronide + H2O => Deleobuvir + D-glucuronate + 2 H+  (cytosol)
   Genes: 1125636.3.219_56.peg

74. Donepezil Metabolite M11 beta-glucuronidase
   Donepezil Metabolite M11 + H2O => 6-O-Desmethyldonepezil + D-glucuronate  (cytosol)
   Genes: 1125636.3.219_56.peg

75. Donepezil Metabolite M12 beta-glucuronidase
   Donepezil Metabolite M12 + H2O => 5-O-Desmethyl Donepezil + D-glucuronate  (cytosol)
   Genes: 1125636.3.219_56.peg

76. Donepezil Metabolite M13 beta-glucuronidase
   Donepezil Metabolite M13 + H2O => Donepezil Metabolite M9 + D-glucuronate  (cytosol)
   Genes: 1125636.3.219_56.peg

77. Donepezil Metabolite M14 beta-glucuronidase
   Donepezil Metabolite M14 + H2O => Donepezil Metabolite M9 + D-glucuronate  (cytosol)
   Genes: 1125636.3.219_56.peg

78. Etravarine Dihydroxylated Glucuronide beta-glucuronidase
   Etravarine Dihydroxylated Glucuronide + H2O => Etravarine Dihydroxylated (M4, M5, M6) + D-glucuronate + H+  (cytosol)
   Genes: 1125636.3.219_56.peg

79. Dihydroxyvoriconazole Glucuronide beta-glucuronidase
   Dihydroxyvoriconazole Glucuronide + H2O => Dihydroxyvoriconazole + D-glucuronate + H+  (cytosol)
   Genes: 1125636.3.219_56.peg

80. Dextrorphan O-Glucuronide beta-glucuronidase
   Dextrorphan O-Glucuronide + H2O => Dextrorphan + D-glucuronate + H+  (cytosol)
   Genes: 1125636.3.219_56.peg

81. Efavirenz Glucuronide beta-glucuronidase
   Efavirenz Glucuronide + H2O => Efavirenz + D-glucuronate + H+  (cytosol)
   Genes: 1125636.3.219_56.peg

82. Eltrombopag Glucuronide (M2) beta-glucuronidase
   Eltrombopag Glucuronide (M2) + H2O => Eltrombopag + D-glucuronate + H+  (cytosol)
   Genes: 1125636.3.219_56.peg

83. Eltrombopag M4 (Glucuronide Conjugate) beta-glucuronidase
   Eltrombopag M4 (Glucuronide Conjugate) + H2O => D-glucuronate + H+ + Sb_Y (Intermediate Of M4)  (cytosol)
   Genes: 1125636.3.219_56.peg

84. Estradiol-17-glucuronide beta-glucuronidase
   17beta-estradiol 3-glucosiduronic acid + H2O => Estradiol c + D-glucuronate + H+  (cytosol)
   Genes: 1125636.3.219_56.peg

85. Estriol-16-glucuronide beta-glucuronidase
   16-Glucuronide-estriol + H2O => Estriol c + D-glucuronate + H+  (cytosol)
   Genes: 1125636.3.219_56.peg

86. Estrone-3-glucuronide beta-glucuronidase
   estrone 3-glucosiduronic acid + H2O => Estrone cytosol + D-glucuronate + H+  (cytosol)
   Genes: 1125636.3.219_56.peg

87. Ezetimibe Glucuronide beta-glucuronidase
   Ezetimibe Glucuronide + H2O => Ezetimibe + D-glucuronate  (cytosol)
   Genes: 1125636.3.219_56.peg

88. Cytosine Deaminase (5-Fluorocytosine)
   5-Fluorocytosine + H2O + H+ => 5-Fluorouracil + Ammonium  (cytosol)
   Genes: 1125636.3.549.peg

89. Cytosine Deaminase (5-Fluorocytosine), periplasmatic
   5-Fluorocytosine + H2O + H+ => 5-Fluorouracil + Ammonium  (periplasm)

90. fluvstatin-glucuronide beta-glucuronidase
   fluvstatin-glucuronide + H2O => fluvastatin + D-glucuronate  (cytosol)
   Genes: 1125636.3.219_56.peg

91. des-isopropyl-dihydro-fluvastatin-tetranor-glucuronide beta-glucuronidase
   des-isopropyl-dihydro-fluvastatin-tetranor-glucuronide + H2O => des-isopropyl-dihydro-fluvastatin-tetranor + D-glucuronate  (cytosol)
   Genes: 1125636.3.219_56.peg

92. Galantamine Glucuronide beta-glucuronidase
   Galantamine Glucuronide + H2O => D-glucuronate + Galantamine  (cytosol)
   Genes: 1125636.3.219_56.peg

93. Gemfibrozil 1-O-Beta-Glucuronide beta-glucuronidase
   Gemfibrozil 1-O-Beta-Glucuronide + H2O => D-glucuronate + Gemfibrozil + H+  (cytosol)
   Genes: 1125636.3.219_56.peg

94. M3 Glucuronide beta-glucuronidase
   M3 Glucuronide + H2O => D-glucuronate + Gemfibrozil M3 (Benzoic Acid Metabolite) + H+  (cytosol)
   Genes: 1125636.3.219_56.peg

95. M2 Glucuronide beta-glucuronidase
   M2 Glucuronide + H2O => D-glucuronate + Gemfibrozil M2 (Benzyl Alcohol Metabolite) + H+  (cytosol)
   Genes: 1125636.3.219_56.peg

96. M1 Glucuronide beta-glucuronidase
   M1 Glucuronide + H2O => D-glucuronate + Gemfibrozil M1 (4-Ring Hydroxylated Metabolite) + H+  (cytosol)
   Genes: 1125636.3.219_56.peg

97. glucuronide-thiomethyl-acetaminophen conjugate beta-glucuronidase
   glucuronide-thiomethyl-acetaminophen conjugate + H2O => D-glucuronate + thiomethyl-conjugate-acetaminophen  (cytosol)
   Genes: 1125636.3.219_56.peg

98. H+/K+ Gastric/Non-Gastric P-ATPase And ABC ATPase, periplasmatic, EC 3.6.3.10, 3.6.3.12
   ATP [cytosol] + H2O [cytosol] + potassium [periplasm] => ADP [cytosol] + H+ [periplasm] + potassium [cytosol] + phosphate [cytosol]

99. Hesperetin 3 7-Diglucuronide beta-glucuronidase
   H2O + Hesperetin 3,7-Diglucuronide => D-glucuronate + Hesperetin 7-O-Glucuronide (Aglycone Of Hesperidin)  (cytosol)
   Genes: 1125636.3.219_56.peg

100. Hesperetin 7-O-Glucuronide (Aglycone Of Hesperidin) beta-glucuronidase
   H2O + Hesperetin 7-O-Glucuronide (Aglycone Of Hesperidin) => D-glucuronate + Hesperetin  (cytosol)
   Genes: 1125636.3.219_56.peg

101. Hesperetin 3 7-Diglucuronide beta-glucuronidase
   H2O + Hesperetin 3,7-Diglucuronide => D-glucuronate + Hesperetin 3-O-Glucuronide (Aglycone Of Hesperidin)  (cytosol)
   Genes: 1125636.3.219_56.peg

102. Hesperetin 3-O-Glucuronide (Aglycone Of Hesperidin) beta-glucuronidase
   H2O + Hesperetin 3-O-Glucuronide (Aglycone Of Hesperidin) => D-glucuronate + Hesperetin  (cytosol)
   Genes: 1125636.3.219_56.peg

103. Hesperetin 3-O-Glucuronide 7-Sulfate beta-glucuronidase
   H2O + Hesperetin 3-O-Glucuronide 7-Sulfate => D-glucuronate + H+ + Hesperetin 7-O-Sulfate  (cytosol)
   Genes: 1125636.3.219_56.peg

104. Hesperetin 7-O-Glucuronide 3-Sulfate beta-glucuronidase
   H2O + Hesperetin 7-O-Glucuronide 3-Sulfate => D-glucuronate + H+ + Hesperetin 3-O-Sulfate  (cytosol)
   Genes: 1125636.3.219_56.peg

105. ibuprofen acyl glucuronide beta-glucuronidase
   H2O + ibuprofen acyl glucuronide => D-glucuronate + H+ + ibuprofen-S  (cytosol)
   Genes: 1125636.3.219_56.peg

106. Indomethacin Glucuronide beta-glucuronidase
   H2O + Indomethacin Glucuronide => D-glucuronate + H+ + Indomethacin  (cytosol)
   Genes: 1125636.3.219_56.peg

107. Indanyl Glucuronide M1 beta-glucuronidase
   H2O + Indanyl Glucuronide M1 => D-glucuronate + H+ + Indinavir  (cytosol)
   Genes: 1125636.3.219_56.peg

108. 5-aminosalicylic acid acetylation
   Acetyl-CoA + Isoniazid <=> N-Acetylisoniazid + CoA  (cytosol)
   Genes: 1125636.3.1953_48.peg

109. Isosorbide 5-Mononitrate 2-Beta-D-Glucuronide beta-glucuronidase
   H2O + Isosorbide 5-Mononitrate 2-Beta-D-Glucuronide => D-glucuronate + Isosorbide 5-Mononitrate  (cytosol)
   Genes: 1125636.3.219_56.peg

110. Ketoprofen Glucuronide beta-glucuronidase
   H2O + Ketoprofen Glucuronide => D-glucuronate + H+ + Ketoprofen (2-(3-Benzoylphenyl)Propionic Acid)  (cytosol)
   Genes: 1125636.3.219_56.peg

111. Losartan-N1-glucuronide beta-glucuronidase
   H2O + Losartan-N1-glucuronide => D-glucuronate + H+ + Losartan  (cytosol)
   Genes: 1125636.3.219_56.peg

112. Losartan-M4 (glucuronide derivative) beta-glucuronidase
   H2O + Losartan-M4 (glucuronide derivative) => D-glucuronate + H+ + Losartan-E3174/ losartan-M6  (cytosol)
   Genes: 1125636.3.219_56.peg

113. Losartan-N2-glucuronide / Losartan-M7 beta-glucuronidase
   H2O + Losartan-N2-glucuronide / Losartan-M7 => D-glucuronate + H+ + Losartan  (cytosol)
   Genes: 1125636.3.219_56.peg

114. Midazolam-glucuronide beta-glucuronidase
   H2O + Midazolam-Glucuronide => D-glucuronate + H+ + Midazolam  (cytosol)
   Genes: 1125636.3.219_56.peg

115. Midazolam Glucuronide beta-glucuronidase
   H2O + Midazolam Glucuronide => D-glucuronate + Midazolam  (cytosol)
   Genes: 1125636.3.219_56.peg

116. Misonidazole Glucuronide beta-glucuronidase
   H2O + Misonidazole Glucuronide => D-glucuronate + Misonidazole  (cytosol)
   Genes: 1125636.3.219_56.peg

117. Morphine 3-Glucuronide beta-glucuronidase
   H2O + Morphine 3-Glucuronide => D-glucuronate + H+ + Morphine  (cytosol)
   Genes: 1125636.3.219_56.peg

118. Morphine 6-Glucuronide beta-glucuronidase
   H2O + Morphine 6-Glucuronide => D-glucuronate + H+ + Morphine  (cytosol)
   Genes: 1125636.3.219_56.peg

119. Metronidazole Beta-D-Glucuronide beta-glucuronidase
   H2O + Metronidazole Beta-D-Glucuronide => D-glucuronate + Metronidazole  (cytosol)
   Genes: 1125636.3.219_56.peg

120. Nisoldipine (M5) Glucuronide beta-glucuronidase
   H2O + Nisoldipine (M5) Glucuronide => D-glucuronate + H+ + Nisoldipine (M5)  (cytosol)
   Genes: 1125636.3.219_56.peg

121. Norverapamil Glucuronide beta-glucuronidase
   H2O + H+ + Norverapamil Glucuronide => D-glucuronate + Norverapamil  (cytosol)
   Genes: 1125636.3.219_56.peg

122. beta-glucuronidase reaction product export Norverapamil, periplasmatic
   Norverapamil [cytosol] => Norverapamil [periplasm]

123. Nitrazepam Microbiota nitroreduction, periplasmatic
   3 H+ [periplasm] + 3 NADPH [cytosol] + Nitrazepam, Benzalin, Neozepam [periplasm] <=> 7-Amino Nitrozepam [periplasm] + 2 H2O [periplasm] + 3 NADP+ [cytosol]

124. N-Hydroxylated Phenacetin Glucuronide beta-glucuronidase
   N-Hydroxylated Phenacetin Glucuronide + H2O => N-Hydroxylated Phenacetin + D-glucuronate  (cytosol)
   Genes: 1125636.3.219_56.peg

125. O-Desmethylepigalantamine Glucuronide beta-glucuronidase
   H2O + O-Desmethylepigalantamine Glucuronide => D-glucuronate + O-Desmethylepigalantamine  (cytosol)
   Genes: 1125636.3.219_56.peg

126. O-Desmethylgalantamine Glucuronide beta-glucuronidase
   H2O + O-Desmethylgalantamine Glucuronide => D-glucuronate + O-Desmethylgalantamine  (cytosol)
   Genes: 1125636.3.219_56.peg

127. Etravarine Monohydroxylated Glucuronide (M7) beta-glucuronidase
   H2O + Etravarine Monohydroxylated Glucuronide (M7) => D-glucuronate + H+ + Etravarine Monohydroxylated (M1, M2, M3)  (cytosol)
   Genes: 1125636.3.219_56.peg

128. Phenobarbital O-Glucuronide beta-glucuronidase
   H2O + Phenobarbital O-Glucuronide => D-glucuronate + P-Hydroxyphenobarbital  (cytosol)
   Genes: 1125636.3.219_56.peg

129. 3-(3-Hydroxyphenyl)Propionate Glucuronide beta-glucuronidase
   H2O + 3-(3-Hydroxyphenyl)Propionate Glucuronide => D-glucuronate + p-hydroxyphenylpropionic acid  (cytosol)
   Genes: 1125636.3.219_56.peg

130. Phenacetin Glucuronide beta-glucuronidase
   H2O + Phenacetin Glucuronide => N-Hydroxylated Phenacetin + D-glucuronate  (cytosol)
   Genes: 1125636.3.219_56.peg

131. Probenecid Acyl Beta-D-Glucuronide beta-glucuronidase
   H2O + Probenecid Acyl Beta-D-Glucuronide => D-glucuronate + H+ + Probenecid  (cytosol)
   Genes: 1125636.3.219_56.peg

132. Prontosil Glucuronide beta-glucuronidase
   H2O + Prontosil Glucuronide => D-glucuronate + Prontosil  (cytosol)
   Genes: 1125636.3.219_56.peg

133. Propranolol Glucuronide beta-glucuronidase
   H2O + Propranolol Glucuronide => D-glucuronate + Propranolol  (cytosol)
   Genes: 1125636.3.219_56.peg

134. Paroxetine Mii Glucuronide beta-glucuronidase
   H2O + Paroxetine Mii Glucuronide => D-glucuronate + H+ + Paroxetine Mii  (cytosol)
   Genes: 1125636.3.219_56.peg

135. Paroxetine Mi Glucuronide beta-glucuronidase
   H2O + Paroxetine Mi Glucuronide => D-glucuronate + H+ + Paroxetine Mi  (cytosol)
   Genes: 1125636.3.219_56.peg

136. pitavastatin-glucuronide beta-glucuronidase
   2 H2O + pitavastatin-glucuronide => 2 D-glucuronate + 2 H+ + pitavastatin  (cytosol)
   Genes: 1125636.3.219_56.peg

137. pravastatin glucuronide beta-glucuronidase
   H2O + pravastatin glucuronide => D-glucuronate + pravastatin  (cytosol)
   Genes: 1125636.3.219_56.peg

138. Lactam N-Glucuronide Of R406 beta-glucuronidase
   H2O + Lactam N-Glucuronide Of R406 => D-glucuronate + H+ + R406  (cytosol)
   Genes: 1125636.3.219_56.peg

139. Glucuronide R529 beta-glucuronidase
   H2O + Glucuronide R529 => D-glucuronate + H+ + R529  (cytosol)
   Genes: 1125636.3.219_56.peg

140. Regorafenib-glucuronide beta-glucuronidase
   H2O + regorafenib-N-ß-glucuronide => D-glucuronate + H+ + Regorafenib  (cytosol)
   Genes: 1125636.3.219_56.peg

141. Repaglinide Acyl-Beta-D-Glucuronide beta-glucuronidase
   H2O + Repaglinide Acyl-Beta-D-Glucuronide => D-glucuronate + H+ + Repaglinide  (cytosol)
   Genes: 1125636.3.219_56.peg

142. SKF 104557 Carbamyl Glucuronide beta-glucuronidase
   H2O + SKF 104557 Carbamyl Glucuronide => CO2 + D-glucuronate + H+ + SKF 104557 (N-Despropyl Ropinirole)  (cytosol)
   Genes: 1125636.3.219_56.peg

143. SKF 96990 Glucuronide beta-glucuronidase
   H2O + SKF 96990 Glucuronide => D-glucuronate + SKF 96990  (cytosol)
   Genes: 1125636.3.219_56.peg

144. SKF 89124 Glucuronide beta-glucuronidase
   H2O + SKF 89124 Glucuronide => D-glucuronate + Hydroxy Ropinirole  (cytosol)
   Genes: 1125636.3.219_56.peg

145. rosuvastatin-glucuronide beta-glucuronidase
   2 H2O + rosuvastatin-glucuronide => 2 D-glucuronate + 2 H+ + rosuvastatin  (cytosol)
   Genes: 1125636.3.219_56.peg

146. R-6-Hydroxywarfarin Glucuronate beta-glucuronidase
   R-6-Hydroxywarfarin Glucuronate + H2O => R-6-Hydroxywarfarin + D-glucuronate + 2 H+  (cytosol)
   Genes: 1125636.3.219_56.peg

147. R-7-Hydroxy Warfarin Glucuronate beta-glucuronidase
   R-7-Hydroxy Warfarin Glucuronate + H2O => R-7-Hydroxywarfarin + D-glucuronate + 2 H+  (cytosol)
   Genes: 1125636.3.219_56.peg

148. R-8-Hydroxywarfarin Glucuronate beta-glucuronidase
   R-8-Hydroxywarfarin Glucuronate + H2O => R-8-Hydroxywarfarin + D-glucuronate + 2 H+  (cytosol)
   Genes: 1125636.3.219_56.peg

149. SCH 488128 beta-glucuronidase
   H2O + SCH 488128 => Ezetimibe + D-glucuronate  (cytosol)
   Genes: 1125636.3.219_56.peg

150. SCH 57871 Glucuronide beta-glucuronidase
   H2O + SCH 57871 Glucuronide => D-glucuronate + SCH 57871  (cytosol)
   Genes: 1125636.3.219_56.peg

151. Nw 1689 Acyl Glucuronide beta-glucuronidase
   H2O + Nw 1689 Acyl Glucuronide => D-glucuronate + H+ + Nw 1689 (N-Dealkylated Safinamide)  (cytosol)
   Genes: 1125636.3.219_56.peg

152. Sulfathiazole Glucuronide beta-glucuronidase
   H2O + Sulfathiazole Glucuronide => D-glucuronate + Sulfathiazole  (cytosol)
   Genes: 1125636.3.219_56.peg

153. simvastatin-acyl-glucuronide beta-glucuronidase
   H2O + simvastatin-acyl-glucuronide => D-glucuronate + H+ + simvastatin dihydroxy acid form  (cytosol)
   Genes: 1125636.3.219_56.peg

154. 2-Sulfamoylacetylphenol Glucuronide beta-glucuronidase
   H2O + 2-Sulfamoylacetylphenol Glucuronide => D-glucuronate + H+ + 2-Sulfamoylacetylphenol  (cytosol)
   Genes: 1125636.3.219_56.peg

155. SN38 glucuronide beta-glucuronidase
   H2O + SN38 glucuronide => D-glucuronate + H+ + SN-38  (cytosol)
   Genes: 1125636.3.219_56.peg

156. Sulfinpyrazone Glucuronide beta-glucuronidase
   H2O + Sulfinpyrazone Glucuronide => D-glucuronate + Sulfinpyrazone  (cytosol)
   Genes: 1125636.3.219_56.peg

157. Sulfinpyrazone Sulfone Glucuronide beta-glucuronidase
   H2O + Sulfinpyrazone Sulfone Glucuronide => D-glucuronate + Sulfinpyrazone Sulfone  (cytosol)
   Genes: 1125636.3.219_56.peg

158. Sitagliptin M3 (Ether Glucuronide Conjugate Of A Hydroxylated Derivative) beta-glucuronidase
   H2O + Sitagliptin M3 (Ether Glucuronide Conjugate Of A Hydroxylated Derivative) => D-glucuronate + Sitagliptin  (cytosol)
   Genes: 1125636.3.219_56.peg

159. Sitagliptin M4 (N-Carbomyl Glucuronide Conjugate) beta-glucuronidase
   H2O + H+ + Sitagliptin M4 (N-Carbomyl Glucuronide Conjugate) => CO2 + D-glucuronate + Sitagliptin  (cytosol)
   Genes: 1125636.3.219_56.peg

160. S-4-Hydroxywarfarin Glucuronate beta-glucuronidase
   S-4-Hydroxywarfarin Glucuronate + H2O => S-4-Hydroxywarfarin + D-glucuronate + 2 H+  (cytosol)
   Genes: 1125636.3.219_56.peg

161. S-6-Hydroxywarfarin Glucuronate beta-glucuronidase
   S-6-Hydroxywarfarin Glucuronate + H2O => S-6-Hydroxywarfarin + D-glucuronate + 2 H+  (cytosol)
   Genes: 1125636.3.219_56.peg

162. N-(2-Methyl-3-Chlorophenyl)-Anthranilic Acid beta-glucuronidase
   H2O + N-(2-Methyl-3-Chlorophenyl)-Anthranilic Acid => D-glucuronate + H+ + Tolfenamic Acid  (cytosol)
   Genes: 1125636.3.219_56.peg

163. Troglitazone Glucuronide beta-glucuronidase
   H2O + Troglitazone Glucuronide => D-glucuronate + Troglitazone  (cytosol)
   Genes: 1125636.3.219_56.peg

164. NAD(P) transhydrogenase, periplasmatic, EC 1.6.1.1
   2 H+ [periplasm] + NADH [cytosol] + NADP+ [cytosol] => 2 H+ [cytosol] + NAD+ [cytosol] + NADPH [cytosol]

165. N-(2-Hydroxymethyl-3-Chlorophenyl)-Anthranilic Acid beta-glucuronidase
   H2O + N-(2-Hydroxymethyl-3-Chlorophenyl)-Anthranilic Acid => D-glucuronate + H+ + Tolfenamic Acid 2  (cytosol)
   Genes: 1125636.3.219_56.peg

166. N-(2-Hydroxymethyl-3-Chloro-4-Hydroxyphenyl)-Anthranilic Acid beta-glucuronidase
   H2O + N-(2-Hydroxymethyl-3-Chloro-4-Hydroxyphenyl)-Anthranilic Acid => D-glucuronate + H+ + Tolfenamic Acid 2A  (cytosol)
   Genes: 1125636.3.219_56.peg

167. N-(2-Formyl-3-Chlorophenyl) Anthranilic Acid beta-glucuronidase
   H2O + N-(2-Formyl-3-Chlorophenyl) Anthranilic Acid => D-glucuronate + H+ + Tolfenamic Acid 3  (cytosol)
   Genes: 1125636.3.219_56.peg

168. Tolfenamic Acid M4A beta-glucuronidase
   H2O + Tolfenamic Acid M4A => D-glucuronate + H+ + Tolfenamic Acid 1A  (cytosol)
   Genes: 1125636.3.219_56.peg

169. N-(2-Methyl-3- Chloro-4-Hydroxyphenyl)-Anthranilic Acid beta-glucuronidase
   H2O + N-(2-Methyl-3- Chloro-4-Hydroxyphenyl)-Anthranilic Acid => D-glucuronate + H+ + Tolfenamic Acid 1A  (cytosol)
   Genes: 1125636.3.219_56.peg

170. Tolfenamic Acid M5A beta-glucuronidase
   H2O + Tolfenamic Acid M5A => D-glucuronate + Tolfenamic Acid 1B  (cytosol)
   Genes: 1125636.3.219_56.peg

171. Tolfenamic Acid M5B beta-glucuronidase
   H2O + Tolfenamic Acid M5B => D-glucuronate + N-(2-Methyl-3-Chloro-5-Hydroxyphenyl)-Anthranilic Acid  (cytosol)
   Genes: 1125636.3.219_56.peg

172. N-(2-Methyl-3-Chloro-5-Hydroxyphenyl)-Anthranilic Acid beta-glucuronidase
   H2O + N-(2-Methyl-3-Chloro-5-Hydroxyphenyl)-Anthranilic Acid => D-glucuronate + H+ + Tolfenamic Acid 1B  (cytosol)
   Genes: 1125636.3.219_56.peg

173. N-(2-Carboxy-3-Chlorophenyl)-Anthranilic Acid beta-glucuronidase
   H2O + N-(2-Carboxy-3-Chlorophenyl)-Anthranilic Acid => D-glucuronate + H+ + Tolfenamic Acid 4  (cytosol)
   Genes: 1125636.3.219_56.peg

174. N-(2-Methyl-3-Chloro-4-Metoxyphenyl)-Anthranilic Acid beta-glucuronidase
   H2O + N-(2-Methyl-3-Chloro-4-Metoxyphenyl)-Anthranilic Acid => D-glucuronate + H+ + Tolfenamic Acid 1X  (cytosol)
   Genes: 1125636.3.219_56.peg

175. Telmisartan Glucuronide beta-glucuronidase
   H2O + Telmisartan Glucuronide => D-glucuronate + H+ + Telmisartan  (cytosol)
   Genes: 1125636.3.219_56.peg

176. Tolcapone N-Acetyl Amino Glucuronide beta-glucuronidase
   H2O + Tolcapone N-Acetyl Amino Glucuronide => D-glucuronate + Tolcapone N-Acetyl Amino Metabolite  (cytosol)
   Genes: 1125636.3.219_56.peg

177. Tolcapone Amine Glucuronide beta-glucuronidase
   H2O + Tolcapone Amine Glucuronide => D-glucuronate + Tolcapone Amine Derivative  (cytosol)
   Genes: 1125636.3.219_56.peg

178. Tolcapone 3-Beta-D-Glucuronide beta-glucuronidase
   H2O + Tolcapone 3-Beta-D-Glucuronide => D-glucuronate + Tolcapone  (cytosol)
   Genes: 1125636.3.219_56.peg

179. Tempol 1-O-Glucuronide And 4-O-Glucoside beta-glucuronidase
   H2O + Tempol 1-O-Glucuronide And 4-O-Glucoside => D-glucuronate + H+ + Tempol 4-O-Glucoside  (cytosol)
   Genes: 1125636.3.219_56.peg

180. Tempol 4-O-Glucuronide beta-glucuronidase
   H2O + Tempol 4-O-Glucuronide => D-glucuronate + H+ + Tempol Hydroxylamine  (cytosol)
   Genes: 1125636.3.219_56.peg

181. thiomethyl-sulphoxide-acetaminophen-glucuronide beta-glucuronidase
   H2O + thiomethyl-sulphoxide-acetaminophen-glucuronide => D-glucuronate + thiomethyl-sulphoxide-conjugate-acetaminophen  (cytosol)
   Genes: 1125636.3.219_56.peg

182. Eltrombopag M3 (Glucuronide Conjugate) beta-glucuronidase
   2 S-Adenosyl-L-homocysteine + Eltrombopag M3 (Glucuronide Conjugate) + 4 H+ + 2 NADH => 2 S-Adenosyl-L-methionine + D-glucuronate + 2 NAD+ + Sb-611855 (Intermediate Of M3)  (cytosol)
   Genes: 1125636.3.219_56.peg

183. glucuronide-conjugate of 3-methoxy-acetaminophen beta-glucuronidase
   S-Adenosyl-L-methionine + glucuronide-conjugate of 3-methoxy-acetaminophen + H2O => 3-methoxy-acetaminophen + S-Adenosyl-L-homocysteine + D-glucuronate + H+  (cytosol)
   Genes: 1125636.3.219_56.peg

Genes: 1125636.3.219_56.peg, 1125636.3.2608_36.peg, 1125636.3.1953_48.peg, 1125636.3.549.peg

Subsystem: Drug metabolism